SRR9206141.asm1 (Gibbons-Lab/2021_microbiome_course_data): Carbohydrates and related molecules
Organism: an organism or community that the file does not name
13 reactions and 9 genes.
The model file names no subsystems; reactions are grouped by the subsystem or pathway that their identifiers have in BiGG, VMH, KEGG or MetaCyc, so a group may be only a fragment of its pathway.

- H2O + NAD+ + Propanal → 2 H+ + NADH + Propionate (n-C3:0) in the cytosol. Aldehyde dehydrogenase  propanal  NAD, encoded by k141_57_13.
- Aminoacetaldehyde C2H5NO + H2O + NAD+ → Glycine + 2 H+ + NADH in the cytosol. Aldehyde dehydrogenase  aminoacetaldehyde  NAD, encoded by k141_57_13.
- H2O + S Methylmalonate semialdehyde + NAD+ → 2 H+ + Methylmalonate + NADH in the cytosol. Aldehyde dehydrogenase  methylmalonate semialdehyde  NAD, encoded by k141_57_13.
- H2O + Hexanal + NAD+ → 2 H+ + Hexanoate (n-C6:0) + NADH in the cytosol. Aldehyde dehydrogenase  hexanal  NAD (EC 1.2.1.3, 1.2.1.36, 1.2.1.48, 1.2.1.5), encoded by k141_57_13.
- L-Arabinose + H+ + NADPH ⇌ L Arabinitol + NADP+ in the cytosol. Arabinose reductase (EC 1.1.1.2, 1.1.1.21), encoded by k141_145_35.
- D Galactarate → 5 Dehydro 4 deoxy D glucarate + H2O in the cytosol. Galactarate dehydratase (EC 4.2.1.42), encoded by k141_138_131.
- 5 Dehydro 4 deoxy D glucarate → 2 Hydroxy 3 oxopropanoate + Pyruvate in the cytosol. 5 dehydro 4 deoxyglucarate aldolase (EC 4.1.2.20), no gene assigned.
- (R)-Glycerate + NAD+ ⇌ 2 Hydroxy 3 oxopropanoate + H+ + NADH in the cytosol. 2 hydroxy 3 oxopropionate reductase  NAD (EC 1.1.1.60), no gene assigned.
- 2 Glyoxylate + H+ → 2 Hydroxy 3 oxopropanoate + CO2 in the cytosol. Glyoxalate carboligase (EC 4.1.1.47), encoded by k141_65_289.
- 2-Inosose + ATP → ADP + Dihydroxyacetone phosphate + 2 H+ + Malonate semialdehyde in the cytosol. Inositol catabolic reactions  lumped, encoded by k141_54_150 and k141_65_190 and k141_65_289.
- Alpha L Arabinan + 3 H2O → 3 L-Arabinose in the extracellular space. Alpha N arabinofuranosidase, encoded by k141_123_13.
- Beta D glucose 6 phosphate ⇌ Beta D Glucose 1 phosphate in the cytosol. B phosphoglucomutase (EC 5.4.2.6), encoded by k141_143_54.
- FADH2 [cytosol] + 2 H+ [extracellular space] + Menaquinone 7 [cytosol] → FAD [cytosol] + 2 H+ [cytosol] + Menaquinol 7 [cytosol]. Succinate dehydrogenase, encoded by k141_32_68.